Pathway: Protein export - Calothrix sp. PCC 7507
KEGG pathway calo03060
Organism: Calothrix sp. PCC 7507 (Prokaryotes > Bacteria > Cyanobacteriota > Calothrix)
Projected from a reference pathway through KEGG orthologs, so not all of it need apply to this organism.
Class: Genetic Information Processing > Folding, sorting and degradation

The protein export is the active transport of proteins from the cytoplasm to the exterior of the cell, or to the periplasmic compartment in Gram-negative bacteria. The sec dependent pathway is the general protein export system that transports newly synthesized proteins into or across the cell membrane. The translocation channel is formed from a conserved trimeric membrane protein complex, called the Sec61/SecY complex. The twin-arginine translocation (Tat) pathway is another protein transport system that transports folded proteins in bacteria, archaea, and chloroplasts. Many Tat systems comprise three functionally different membrane proteins, TatA, TatB, and TatC, but TatA and TatE seem to have overlapping functions, with TatA having by far the more important role.

Genes:
- Cal7507_3503: protein translocase subunit secY/sec61 alpha [K03076]
- Cal7507_1887: protein translocase subunit secE/sec61 gamma [K03073]
- Cal7507_3481: preprotein translocase, SecG subunit [K03075]
- Cal7507_0914: protein-export membrane protein SecD [K03072]
- Cal7507_0915: preprotein translocase subunit SecD [K03072]
- Cal7507_0913: protein translocase subunit secF [K03074]
- Cal7507_3348: membrane protein insertase, YidC/Oxa1 family [K03217]
- Cal7507_2724: protein translocase subunit secA [K03070; EC 7.4.2.8]
- Cal7507_1640: signal recognition particle subunit FFH/SRP54 (srp54) [K03106; EC 3.6.5.4]
- Cal7507_R0074: RNA component of signal recognition particle [K01983]
- Cal7507_2404: signal recognition particle-docking protein FtsY [K03110]
- Cal7507_1567: arsenite efflux ATP-binding protein ArsA [K01551; EC 7.3.2.7, 7.3.-.-]
- Cal7507_0829: twin-arginine translocation protein, TatA/E family subunit [K03116]
- Cal7507_3183: Sec-independent protein translocase TatA [K03116]
- Cal7507_1839: Sec-independent protein translocase TatC [K03118]
- Cal7507_4239: signal peptidase I [K03100; EC 3.4.21.89]
- Cal7507_4240: type I signal peptidase [K03100; EC 3.4.21.89]
- Cal7507_4679: signal peptidase I [K03100; EC 3.4.21.89]
- Cal7507_4800: signal peptidase II [K03101; EC 3.4.23.36]
